Arnold2014_WT_Cntl_Loopless_Cyclic_D0 (HAHerrmann/FluxSamplingCol0Fum2): isoleucine synthesis
Organism: Arabidopsis thaliana
6 reactions and 9 genes.

reaction | equation | compartment | EC | gene rule | PMID
Thr dehydratase | Threonine -> Ammonia + 2-Oxobutanoate | chloroplast | 4.3.1.19 | 4*(OMR1) | - Closed in the default model.
AL synthase | 2-Oxobutanoate + 2-(alpha-Hydroxyethyl)thiamine diphosphate -> 2-Aceto-2-hydroxybutanoate + ThPP, Thiamine pyrophosphate | chloroplast | 2.2.1.6 | 2*(CSR1) | - Closed in the default model.
Ketol-acid reductoisomerase | 2-Aceto-2-hydroxybutanoate -> (R)-3-Hydroxy-3-methyl-2-oxopentanoate | chloroplast | 1.1.1.86 | AT3G58610 | - Closed in the default model.
Ketol-acid reductoisomerase | H+, proton + (R)-3-Hydroxy-3-methyl-2-oxopentanoate + NADPH -> 2,3-Dihydroxy-3-methylpentanoate + NADP+ | chloroplast | 1.1.1.86 | AT3G58610 | - Closed in the default model.
DH-acid dehydratase | 2,3-Dihydroxy-3-methylpentanoate -> 3-Methyl-2-oxopentanoate + H2O, water | chloroplast | 4.2.1.9 | AT3G23940 | - Closed in the default model.
B.-chain-aa transaminase | Glutamate + 3-Methyl-2-oxopentanoate -> alpha-Ketoglutarate, 2-Oxoglutarate + Isoleucine | chloroplast | 2.6.1.42 | BCAT3 or BCAT-2 or ATBCAT-5 | - Closed in the default model.